Nucleotide salvage pathway in uncultured Ruminococcus sp ERR1022393
Subsystem of AGORA2 uncultured Ruminococcus sp ERR1022393, a genome-scale metabolic model of uncultured Ruminococcus sp ERR1022393, version 2.01. It holds 4 reactions and 5 genes.

reaction | equation | compartment | EC | gene rule | PMID
ADPT: Adenine Phosphoribosyltransferase | Adenine + 5-Phospho-alpha-D-ribose 1-diphosphate => AMP + Diphosphate | cytosol | 2.4.2.7, 2.4.2.8 | uncultured_Ruminococcus_sp_ERR1022393.RAST.CDS.4284 | -
GUAPRT: Guanine Phosphoribosyltransferase | Guanine + 5-Phospho-alpha-D-ribose 1-diphosphate => GMP + Diphosphate | cytosol | 2.4.2.22, 2.4.2.7, 2.4.2.8 | uncultured_Ruminococcus_sp_ERR1022393.RAST.CDS.1152 or uncultured_Ruminococcus_sp_ERR1022393.RAST.CDS.2766 | -
HXPRT: Hypoxanthine Phosphoribosyltransferase (Hypoxanthine) | Hypoxanthine + 5-Phospho-alpha-D-ribose 1-diphosphate => IMP + Diphosphate | cytosol | 2.4.2.8 | uncultured_Ruminococcus_sp_ERR1022393.RAST.CDS.2766 or uncultured_Ruminococcus_sp_ERR1022393.RAST.CDS.1152 | -
UPPRT: uracil phosphoribosyltransferase | 5-Phospho-alpha-D-ribose 1-diphosphate + uracil => Diphosphate + UMP | cytosol | 2.4.2.9 | uncultured_Ruminococcus_sp_ERR1022393.RAST.CDS.3983 or uncultured_Ruminococcus_sp_ERR1022393.RAST.CDS.4657 | -